Organism: Escherichia coli K-12
Category: Metabolite Pathway / Metabolic

## Summary
Phospholipids are membrane components in E. coli. The major phospholipids of E. coli are phosphatidylethanolamine, phosphatidylglycerol, and cardiolipin. All phospholipids contain sn-glycerol-3-phosphate esterified with fatty acids at the sn-1 and sn-2 positions. The reaction starts from a glycerone phosphate (dihydroxyacetone phosphate) produced in glycolysis. The glycerone phosphate is transformed into an sn-glycerol 3-phosphate (glycerol 3 phosphate) by NADPH-driven glycerol-3-phosphate dehydrogenase. sn-Glycerol 3-phosphate is transformed to a 1-acyl-sn-glycerol 3-phosphate (lysophosphatidic acid). This can be achieved by an sn-glycerol-3-phosphate acyltransferase that interacts either with a long-chain acyl-CoA or with an acyl-[acp]. The 1-acyl-sn-glycerol 3-phosphate is transformed into a 1,2-diacyl-sn-glycerol 3-phosphate (phosphatidic acid) through a 1-acylglycerol-3-phosphate O-acyltransferase. This compound is then converted into a CPD-diacylglycerol through a CTP phosphatidate cytididyltransferase. CPD-diacylglycerol can be transformed either into an L-1-phosphatidylserine or an L-1-phosphatidylglycerol-phosphate through a phosphatidylserine synthase or a phosphatidylglycerophosphate synthase, respectively. The L-1-phosphatidylserine transforms into L-1-phosphatidylethanolamine through a phosphatidylserine decarboxylase. On the other hand, L-1-phosphatidylglycerol-phosphate gets transformed into an L-1-phosphatidyl-glycerol through a phosphatidylglycerophosphatase. These 2 products combine to produce a cardiolipin and an ethanolamine. The L-1 phosphatidyl-glycerol can also interact with cardiolipin synthase resulting in a glycerol and a cardiolipin.

## References
PMID 8041620, PMID 9278503, PMID 16738553, PMID 10074094, PMID 6251087, PMID 6997313, PMID 1557036, PMID 2995358, PMID 2002065, PMID 9205837, PMID 3042771, PMID 7610040, PMID 3003065, PMID 8195097, PMID 9097040, PMID 2846511, PMID 8940025

Pathway: Cardiolipin Biosynthesis CL(14:0(3-OH)/15:0cyclo/14:0(3-OH)/15:0cyclo) (SMP0672663)